One subsystem of Nostoc-punctiforme (paromita98/RECONSTRUCTION-OF-GENOME-SCALE-METABOLIC-MODEL), a genome-scale metabolic model of Nostoc punctiforme: 42 reactions and 9 genes.

1. 2,5-dioxopentanoate:NADP+ 5-oxidoreductase, EC 1.2.1.26
   H2O + NADP + 2,5-Dioxopentanoate ⇌ 2 H+ + 2-Oxoglutarate + NADPH  (cytosol)
   Genes: NC_010628_1_1438451_1439875 or NC_010628_1_5750450_5749086 or NC_010628_1_6551287_6552795 or NC_010628_1_981508_982773

2. Acetaldehyde:NAD+ oxidoreductase, EC 1.2.1.3, 1.1.1.70
   H2O + NAD + Acetaldehyde → 2 H+ + NADH + Acetate  (cytosol)
   Genes: NC_010628_1_1438406_1439881 or NC_010628_1_6551287_6552795 or NC_010628_1_981508_982773

3. 3-aminopropanal:NAD+ oxidoreductase, EC 1.2.1.3, 1.1.1.70
   2 H+ + NADH + beta-Alanine ⇌ H2O + NAD + 3-Aminopropanal  (cytosol)
   Genes: NC_010628_1_1438406_1439881 or NC_010628_1_6551287_6552795 or NC_010628_1_981508_982773

4. D-Glyceraldehyde:NAD+ oxidoreductase, EC 1.2.1.3, 1.1.1.70
   H2O + NAD + D-Glyceraldehyde → 2 H+ + NADH + Glycerate  (cytosol)
   Genes: NC_010628_1_1438439_1439884 or NC_010628_1_6551287_6552795 or NC_010628_1_981508_982773

5. 4-Aminobutyraldehyde:NAD+ oxidoreductase, EC 1.2.1.3, 1.1.1.70
   H2O + NADP + 4-Aminobutanal → 2 H+ + NADPH + GABA  (cytosol)
   Genes: NC_010628_1_1438439_1439884 or NC_010628_1_6551287_6552795 or NC_010628_1_981508_982773

6. Tryptamine:oxygen oxidoreductase(deaminating)(flavin-containing), EC 1.4.3.22
   H2O + O2 + Tryptamine → H2O2 + NH3 + Indoleacetaldehyde  (cytosol)
   Genes: NC_010628_1_6115569_6113656

7. Indole-3-acetaldehyde:NAD+ oxidoreductase, EC 1.2.1.3, 1.1.1.70
   H2O + NAD + Indoleacetaldehyde ⇌ 2 H+ + NADH + Indoleacetate  (cytosol)
   Genes: NC_010628_1_1438439_1439884 or NC_010628_1_6551287_6552795 or NC_010628_1_981508_982773

8. Tyramine:oxygen oxidoreductase(deaminating)(flavin-containing), EC 1.4.3.21, 1.4.3.4, 1.4.3.9
   H2O + O2 + Tyramine → H2O2 + NH3 + 4-Hydroxyphenylacetaldehyde  (cytosol)
   Genes: NC_010628_1_6115569_6113656

9. 4-Hydroxyphenylacetaldehyde:NAD+ oxidoreductase, EC 1.2.1.53
   H2O + NAD + 4-Hydroxyphenylacetaldehyde ⇌ 2 H+ + NADH + 4-Hydroxyphenylacetate  (cytosol)
   Genes: NC_010628_1_1438391_1439881 or NC_010628_1_5750450_5749086

10. Aminoacetone:oxygen oxidoreductase(deaminating)(flavin-containing), EC 1.4.3.21, 1.4.3.4, 1.4.3.9
   H2O + O2 + Aminoacetone → H2O2 + NH3 + 2-Oxopropanal  (cytosol)
   Genes: NC_010628_1_6115569_6113656

11. 4-[(1R)-2-Amino-1-hydroxyethyl]-1,2-benzenediol:oxygen oxidoreductase(deaminating)(flavin-containing), EC 1.4.3.21, 1.4.3.4, 1.4.3.9
   H2O + O2 + Arterenol → H2O2 + NH3 + 3,4-Dihydroxymandelaldehyde  (cytosol)
   Genes: NC_010628_1_6115569_6113656

12. 3,4-Dihydroxymandelaldehyde:NAD+ oxidoreductase, EC 1.2.1.3, 1.1.1.70
   H2O + NAD + 3,4-Dihydroxymandelaldehyde ⇌ 2 H+ + NADH + Dihydroxymandelic acid  (cytosol)
   Genes: NC_010628_1_1438406_1439881 or NC_010628_1_6551287_6552795 or NC_010628_1_981508_982773

13. 4-aminobutanal:NAD+ 1-oxidoreductase, EC 1.2.1.3, 1.1.1.70
   H2O + NAD + 4-Aminobutanal → 2 H+ + NADH + GABA  (cytosol)
   Genes: NC_010628_1_1438439_1439884 or NC_010628_1_6551287_6552795 or NC_010628_1_981508_982773

14. Phenethylamine:oxygen oxidoreductase (deaminating), EC 1.4.3.21, 1.4.3.4, 1.4.3.9
   H2O + O2 + Phenethylamine → H2O2 + NH3 + alpha-Tolualdehyde  (cytosol)
   Genes: NC_010628_1_6115569_6113656

15. 5-Hydroxytryptamine:oxygen oxidoreductase(deaminating)(flavin-containing), EC 1.4.3.21, 1.4.3.4, 1.4.3.9
   H2O + O2 + Serotonin → H2O2 + NH3 + 5-Hydroxyindoleacetaldehyde  (cytosol)
   Genes: NC_010628_1_6115569_6113656

16. 5-Hydroxyindoleacetaldehyde:NAD+ oxidoreductase, EC 1.2.1.3, 1.1.1.70
   H2O + NAD + 5-Hydroxyindoleacetaldehyde ⇌ 2 H+ + NADH + 5-Hydroxyindoleacetate  (cytosol)
   Genes: NC_010628_1_1438439_1439884 or NC_010628_1_6551287_6552795 or NC_010628_1_981508_982773

17. 4-[(1R)-1-Hydroxy-2-(methylamino)ethyl]-1,2-benzenediol:oxygen oxidoreductase(deaminating)(flavin-containing), EC 1.4.3.21, 1.4.3.4, 1.4.3.9
   H2O + O2 + L-Adrenaline → H2O2 + 3,4-Dihydroxymandelaldehyde + Methanamine  (cytosol)
   Genes: NC_010628_1_6115569_6113656

18. 2-Propyn-1-al:NAD+ oxidoreductase, EC 1.2.1.3, 1.1.1.70
   H2O + NAD + 2-Propyn-1-al ⇌ 2 H+ + NADH + Propynoate  (cytosol)
   Genes: NC_010628_1_1438439_1439884 or NC_010628_1_6551287_6552795 or NC_010628_1_981508_982773

19. D-Glucuronolactone:NAD+ oxidoreductase, EC 1.2.1.3, 1.1.1.70
   2 H2O + NAD + Glucurone → 3 H+ + NADH + D-Glucarate  (cytosol)
   Genes: NC_010628_1_1438439_1439884 or NC_010628_1_6551287_6552795 or NC_010628_1_981508_982773

20. 4-Trimethylammoniobutanal:NAD+ 1-oxidoreductase, EC 1.2.1.3, 1.1.1.70
   H2O + NAD + 4-Trimethylammoniobutanal ⇌ 2 H+ + NADH + gamma-butyrobetaine  (cytosol)
   Genes: NC_010628_1_1438448_1439881 or NC_010628_1_5750450_5749086 or NC_010628_1_6551287_6552795 or NC_010628_1_981508_982773

21. (S)-Methylmalonate semialdehyde:NAD+ oxidoreductase, EC 1.2.1.3, 1.1.1.70
   H2O + NAD + 3-Oxo-2-methylpropanoate ⇌ 2 H+ + NADH + Methylmalonate  (cytosol)
   Genes: NC_010628_1_1438439_1439884 or NC_010628_1_6551287_6552795 or NC_010628_1_981508_982773

22. N-Acetylputrescine:oxygen oxidoreductase(deaminating)(flavin-containing), EC 1.4.3.21, 1.4.3.4, 1.4.3.9
   H2O + O2 + N-Acetylputrescine → H2O2 + NH3 + N4-Acetylaminobutanal  (cytosol)
   Genes: NC_010628_1_6115569_6113656

23. N4-Acetylaminobutanal:NAD+ oxidoreductase, EC 1.2.1.3, 1.1.1.70
   H2O + NAD + N4-Acetylaminobutanal ⇌ 2 H+ + NADH + 4-Acetamidobutanoate  (cytosol)
   Genes: NC_010628_1_1438439_1439884 or NC_010628_1_6551287_6552795 or NC_010628_1_981508_982773

24. Imidazole acetaldehyde:NAD+ oxidoreductase, EC 1.2.1.3, 1.1.1.70
   H2O + NAD + Imidazole acetaldehyde ⇌ 2 H+ + NADH + 4-Imidazoleacetate  (cytosol)
   Genes: NC_010628_1_1438439_1439884 or NC_010628_1_6551287_6552795 or NC_010628_1_981508_982773

25. 4-(2-Aminoethyl)-1,2-benzenediol:oxygen oxidoreductase(deaminating)(flavin-containing), EC 1.4.3.21, 1.4.3.4, 1.4.3.9
   H2O + O2 + Dopamine → H2O2 + NH3 + Protocatechuatealdehyde  (cytosol)
   Genes: NC_010628_1_6115569_6113656

26. 3,4-Dihydroxyphenylacetaldehyde:NAD+ oxidoreductase, EC 1.2.1.3, 1.1.1.70
   H2O + NAD + Protocatechuatealdehyde ⇌ 2 H+ + NADH + Homoprotocatechuate  (cytosol)
   Genes: NC_010628_1_1438448_1439881 or NC_010628_1_6551287_6552795 or NC_010628_1_981508_982773

27. 3alpha,7alpha-Dihydroxy-5beta-cholestan-26-al:NAD+ oxidoreductase, EC 1.2.1.3, 1.1.1.70
   H2O + NAD + 3alpha,7alpha-Dihydroxy-5beta-cholestan-26-al ⇌ 2 H+ + NADH + 3alpha,7alpha-Dihydroxy-5beta-cholestanate  (cytosol)
   Genes: NC_010628_1_1438439_1439884 or NC_010628_1_6551287_6552795 or NC_010628_1_981508_982773

28. N-Methylhistamine:oxygen oxidoreductase (deaminating) (copper-containing), EC 1.4.3.21, 1.4.3.4, 1.4.3.9
   H2O + O2 + 3-Methylhistamine → H2O2 + NH3 + Methylimidazoleacetaldehyde  (cytosol)
   Genes: NC_010628_1_6115569_6113656

29. 3-Methoxytyramine:oxygen oxidoreductase (deaminating) (copper-containing), EC 1.4.3.21, 1.4.3.4, 1.4.3.9
   H2O + O2 + 3-Methoxytyramine → H2O2 + NH3 + 3-Methoxy-4-hydroxyphenylacetaldehyde  (cytosol)
   Genes: NC_010628_1_6115569_6113656

30. L-Normetanephrine:oxygen oxidoreductase (deaminating) (copper-containing), EC 1.4.3.21, 1.4.3.4, 1.4.3.9
   H2O + O2 + L-Normetanephrine → H2O2 + NH3 + 3-Methoxy-4-hydroxyphenylglycolaldehyde  (cytosol)
   Genes: NC_010628_1_6115569_6113656

31. 3-Methoxy-4-hydroxyphenylglycolaldehyde:NAD+ oxidoreductase, EC 1.2.1.3, 1.1.1.70
   H2O + NAD + 3-Methoxy-4-hydroxyphenylglycolaldehyde ⇌ 2 H+ + NADH + Vanillylmandelic acid  (cytosol)
   Genes: NC_010628_1_1438406_1439881 or NC_010628_1_6551287_6552795 or NC_010628_1_981508_982773

32. L-Metanephrine:oxygen oxidoreductase (deaminating) (flavin-containing), EC 1.4.3.21, 1.4.3.4, 1.4.3.9
   H2O + O2 + L-Metanephrine → H2O2 + Methanamine + 3-Methoxy-4-hydroxyphenylglycolaldehyde  (cytosol)
   Genes: NC_010628_1_6115569_6113656

33. 3-Hydroxykynurenamine:oxygen oxidoreductase(deaminating)(flavin-containing), EC 1.4.3.21, 1.4.3.4, 1.4.3.9
   O2 + 3-Hydroxykynurenamine → H2O2 + NH3 + Quinoline-4,8-diol  (cytosol)
   Genes: NC_010628_1_6115569_6113656

34. 5-Hydroxykynurenamine:oxygen oxidoreductase(deaminating)(flavin-containing), EC 1.4.3.21, 1.4.3.4, 1.4.3.9
   O2 + 5-Hydroxykynurenamine → H2O2 + NH3 + Quinoline-4,6-diol  (cytosol)
   Genes: NC_010628_1_6115569_6113656

35. Chloroacetaldehyde:NAD+ oxidoreductase, EC 1.2.1.3, 1.1.1.70
   H2O + NAD + 2-Chloroethanal ⇌ 2 H+ + NADH + Chloroacetic acid  (cytosol)
   Genes: NC_010628_1_1438439_1439884 or NC_010628_1_6551287_6552795 or NC_010628_1_981508_982773

36. Aldehyde:NAD+ oxidoreductase, EC 1.2.1.3, 1.1.1.70
   H2O + NAD + Perillaldehyde ⇌ 2 H+ + NADH + Perillic acid  (cytosol)
   Genes: NC_010628_1_1438439_1439884 or NC_010628_1_6551287_6552795 or NC_010628_1_981508_982773

37. 1-octanal dehydrogenase (NAD+), EC 1.2.1.3, 1.1.1.70
   H2O + NAD + octanal ⇌ 2 H+ + NADH + octanoate  (cytosol)
   Genes: NC_010628_1_1438439_1439884 or NC_010628_1_6551287_6552795 or NC_010628_1_981508_982773

38. fatty aldehyde dehydrogenase, EC 1.2.1.3, 1.1.1.70
   H2O + NAD + 1-Octanal ⇌ 2 H+ + NADH + octanoate  (cytosol)
   Genes: NC_010628_1_1438439_1439884 or NC_010628_1_6551287_6552795 or NC_010628_1_981508_982773

39. didemethylcitalopram:oxygen oxidoreductase(deaminating)(flavin-containing), EC 1.4.3.21, 1.4.3.4, 1.4.3.9
   H2O + O2 + Didemethylcitalopram → H2O2 + NH3 + Citalopram aldehyde  (cytosol)
   Genes: NC_010628_1_6115569_6113656

40. Citalopram:oxygen oxidoreductase(deaminating)(flavin-containing), EC 1.4.3.21, 1.4.3.4, 1.4.3.9
   H2O + O2 + Citalopram → H2O2 + Citalopram aldehyde + (CH3)2NH  (cytosol)
   Genes: NC_010628_1_6115569_6113656

41. Demethylcitalopram:oxygen oxidoreductase(deaminating)(flavin-containing), EC 1.4.3.21, 1.4.3.4, 1.4.3.9
   H2O + O2 + Demethylcitalopram → H2O2 + Methanamine + Citalopram aldehyde  (cytosol)
   Genes: NC_010628_1_6115569_6113656

42. 3-Butyn-1-al:NAD+ oxidoreductase, EC 1.2.1.3, 1.1.1.70
   H2O + NAD + 3-Butyn-1-al ⇌ 2 H+ + NADH + 3-Butynoate  (cytosol)
   Genes: NC_010628_1_1438439_1439884 or NC_010628_1_6551287_6552795 or NC_010628_1_981508_982773

Genes: NC_010628_1_1438451_1439875, NC_010628_1_5750450_5749086, NC_010628_1_6551287_6552795, NC_010628_1_981508_982773, NC_010628_1_1438406_1439881, NC_010628_1_1438439_1439884, NC_010628_1_6115569_6113656, NC_010628_1_1438391_1439881, NC_010628_1_1438448_1439881

Subsystem: aromatic biogenic amine degradation (bacteria)